One subsystem of NT5049 (franciscozorrilla/melanie_screen_GEMs), a genome-scale metabolic model of an organism or community that the file does not name: 3 reactions and 3 genes.
The model file names no subsystems; reactions are grouped by the subsystem or pathway that their identifiers have in BiGG, VMH, KEGG or MetaCyc, so a group may be only a fragment of its pathway.

1. DCMP deaminase, EC 3.5.4.12
   DCMP + H+ + H2O <=> DUMP + Ammonium  (cytosol)
   Genes: NZ_LR699004_1_2948

2. ITP:cytidine 5'-phosphotransferase, EC 2.7.1.48
   Cytidine + ITP => CMP + H+ + IDP  (cytosol)
   Genes: NZ_LR699004_1_2442

3. Uridine kinase (ITP:Uridine), EC 2.7.1.48
   ITP + Uridine => H+ + IDP + UMP  (cytosol)
   Genes: NZ_LR699004_1_2442 or NZ_LR699004_1_877

Subsystem: Pyrimidine metabolism